Model Exported from COBRA Toolbox (hongzhonglu/yeast_GEM_multi_omics_analysis): Transport [vm, gm]
Organism: Saccharomyces cerevisiae S288C
8 reactions.

- 1-phosphatidyl-1D-myo-inositol 3-phosphate (1-16:0, 2-16:1) (s_3392) ⇌ 1-phosphatidyl-1D-myo-inositol 3-phosphate (1-16:0, 2-16:1) (s_3568) in the cytoplasm. 1-phosphatidyl-1D-myo-inositol 3-phosphate (1-16:0, 2-16:1) transport, vacuolar membrane-Golgi membrane, no gene assigned.
- 1-phosphatidyl-1D-myo-inositol 3-phosphate (1-16:1, 2-16:1) (s_3393) ⇌ 1-phosphatidyl-1D-myo-inositol 3-phosphate (1-16:1, 2-16:1) (s_3569) in the cytoplasm. 1-phosphatidyl-1D-myo-inositol 3-phosphate (1-16:1, 2-16:1) transport, vacuolar membrane-Golgi membrane, no gene assigned.
- 1-phosphatidyl-1D-myo-inositol 3-phosphate (1-18:0, 2-16:1) (s_3394) ⇌ 1-phosphatidyl-1D-myo-inositol 3-phosphate (1-18:0, 2-16:1) (s_3570) in the cytoplasm. 1-phosphatidyl-1D-myo-inositol 3-phosphate (1-18:0, 2-16:1) transport, vacuolar membrane-Golgi membrane, no gene assigned.
- 1-phosphatidyl-1D-myo-inositol 3-phosphate (1-18:1, 2-16:1) (s_3395) ⇌ 1-phosphatidyl-1D-myo-inositol 3-phosphate (1-18:1, 2-16:1) (s_3571) in the cytoplasm. 1-phosphatidyl-1D-myo-inositol 3-phosphate (1-18:1, 2-16:1) transport, vacuolar membrane-Golgi membrane, no gene assigned.
- 1-phosphatidyl-1D-myo-inositol 3-phosphate (1-16:0, 2-18:1) (s_3396) ⇌ 1-phosphatidyl-1D-myo-inositol 3-phosphate (1-16:0, 2-18:1) (s_3572) in the cytoplasm. 1-phosphatidyl-1D-myo-inositol 3-phosphate (1-16:0, 2-18:1) transport, vacuolar membrane-Golgi membrane, no gene assigned.
- 1-phosphatidyl-1D-myo-inositol 3-phosphate (1-16:1, 2-18:1) (s_3397) ⇌ 1-phosphatidyl-1D-myo-inositol 3-phosphate (1-16:1, 2-18:1) (s_3573) in the cytoplasm. 1-phosphatidyl-1D-myo-inositol 3-phosphate (1-16:1, 2-18:1) transport, vacuolar membrane-Golgi membrane, no gene assigned.
- 1-phosphatidyl-1D-myo-inositol 3-phosphate (1-18:0, 2-18:1) (s_3398) ⇌ 1-phosphatidyl-1D-myo-inositol 3-phosphate (1-18:0, 2-18:1) (s_3574) in the cytoplasm. 1-phosphatidyl-1D-myo-inositol 3-phosphate (1-18:0, 2-18:1) transport, vacuolar membrane-Golgi membrane, no gene assigned.
- 1-phosphatidyl-1D-myo-inositol 3-phosphate (1-18:1, 2-18:1) (s_3399) ⇌ 1-phosphatidyl-1D-myo-inositol 3-phosphate (1-18:1, 2-18:1) (s_3575) in the cytoplasm. 1-phosphatidyl-1D-myo-inositol 3-phosphate (1-18:1, 2-18:1) transport, vacuolar membrane-Golgi membrane, no gene assigned.